GintestinalisAssemblageAWB (maureencarey/paradigm): Fatty Acid Metabolism
Organism: an organism or community that the file does not name
10 reactions and 3 genes.
The model file names no subsystems; reactions are grouped by the subsystem or pathway that their identifiers have in BiGG, VMH, KEGG or MetaCyc, so a group may be only a fragment of its pathway.

1. Fatty acid oxidation (n-C16:0)
   ATP + 8 CoA + 7 FAD + 7 H2O + Hexadecanoate (n-C16:0) + 7 NAD+ -> 8 Acetyl-CoA + AMP + 7 FADH2 + 7 H+ + 7 NADH + Diphosphate  (cytosol)
   Genes: GL50803_3287-t26_1-p1

2. Fatty acid oxidation (tetradecanoate)
   ATP + 7 CoA + 6 FAD + 6 H2O + 6 NAD+ + Tetradecanoate (n-C14:0) -> 7 Acetyl-CoA + AMP + 6 FADH2 + 6 H+ + 6 NADH + Diphosphate  (cytosol)
   Genes: GL50803_3287-t26_1-p1

3. Coniferonic acid:CoA ligase (AMP-forming)
   ATP + Coniferonic acid (18:4(5Z,9Z,12Z,15Z)) + CoA -> AMP + Coniferonyl-coa + H+ + Diphosphate  (cytosol)
   Genes: GL50803_9062-t26_1-p1

4. Fatty acid  CoA ligase  tetradecenoate, EC 6.2.1.3
   ATP + CoA + Tetradecenoate (n-C14:1) -> AMP + Diphosphate + Tetradecenoyl-CoA (n-C14:1CoA)  (cytosol)
   Genes: GL50803_9062-t26_1-p1

5. Pinolenic acid:CoA ligase (AMP-forming)
   ATP + CoA + Pinolenic acid (18:3(5Z,9Z,12Z)) -> AMP + Pinolenyl-coa + Diphosphate  (cytosol)
   Genes: GL50803_9062-t26_1-p1

6. Long-Chain-Fatty-Acid Coenzyme A Ligase
   ATP + CoA + Dodecanoate (n-C12:0) -> AMP + Dodecanoyl-CoA (n-C12:0CoA) + Diphosphate  (cytosol)

7. Fatty acyl ACP hydrolase, EC 3.1.2.14
   H2O + Octadecanoyl-ACP (n-C18:0ACP) -> Acyl carrier protein + H+ + Octadecanoate (n-C18:0)  (cytosol)

8. Fatty acid synthase  n C240   lumped reaction
   9 H+ + 3 Malonyl CoA C24H33N7O19P3S + 6 NADPH + Octadecanoate (n-C18:0) -> 3 CO2 + 3 CoA + 3 H2O + 6 NADP+ + Tetracosanoate n C240  (cytosol)
   Genes: GL50803_88581-t26_1-p1

9. Fatty acid synthase  n C260
   3 H+ + Malonyl CoA C24H33N7O19P3S + 2 NADPH + Tetracosanoate n C240 -> CO2 + CoA + H2O + Hexacosanoate n C260 + 2 NADP+  (cytosol)
   Genes: GL50803_88581-t26_1-p1

10. Fatty acid oxidation (octadecanoate)
   ATP + 9 CoA + 8 FAD + 8 H2O + 8 NAD+ + Octadecanoate (n-C18:0) -> 9 Acetyl-CoA + AMP + 8 FADH2 + 8 H+ + 8 NADH + Diphosphate  (cytosol)
   Genes: GL50803_3287-t26_1-p1

Genes: GL50803_88581-t26_1-p1, GL50803_3287-t26_1-p1, GL50803_9062-t26_1-p1